Pantothenate and CoA biosynthesis in Lachnospiraceae bacterium UBA4631 (metagenomic species pangenome msp_2005)
Subsystem of Gut microbiome atlas model msp_2005, a genome-scale metabolic model of Lachnospiraceae bacterium UBA4631 (metagenomic species pangenome msp_2005). It holds 11 reactions.
The model file names no subsystems; reactions are grouped by the subsystem or pathway that their identifiers have in BiGG, VMH, KEGG or MetaCyc, so a group may be only a fragment of its pathway.

1. 2-Acetolactate pyruvate-lyase (carboxylating) (rxn00003), EC 2.2.1.6, 4.1.3.18
   2 Pyruvate + H+ -> CO2 + ALCTT  (cytosol)

2. 2,3-Dihydroxy-3-methylbutanoate:NADP+ oxidoreductase (isomerizing) (rxn02186), EC 1.1.1.86
   NADPH + H+ + ALCTT -> NADP + 2,3-Dihydroxy-isovalerate  (cytosol)

3. 2,3-Dihydroxy-3-methylbutanoate hydro-lyase (rxn00898), EC 4.2.1.9
   2,3-Dihydroxy-isovalerate -> H2O + 3-Methyl-2-oxobutanoate  (cytosol)

4. 5,10-Methylenetetrahydrofolate:3-methyl-2-oxobutanoate (rxn00912), EC 2.1.2.11
   H2O + 3-Methyl-2-oxobutanoate + 5-10-Methylenetetrahydrofolate <-> Tetrahydrofolate + 2-Dehydropantoate  (cytosol)

5. (R)-Pantoate:NADP+ 2-oxidoreductase (rxn01790), EC 1.1.1.169
   NADPH + H+ + 2-Dehydropantoate -> NADP + Pantoate  (cytosol)

6. CoA:apo-[acyl-carrier-protein] pantetheinephosphotransferase (rxn06023), EC 2.7.8.7
   CoA + apo-ACP -> Adenosine 3-5-bisphosphate + ACP  (cytosol)

7. ATP:pantothenate 4'-phosphotransferase (rxn12510), EC 2.7.1.33
   ATP + PAN -> ADP + 4-phosphopantothenate  (cytosol)

8. phosphopantothenate-cysteine ligase (rxn09177), EC 6.3.2.5
   CTP + L-Cysteine + 4-phosphopantothenate -> PPi + CMP + (R)-4'-Phosphopantothenoyl-L-cysteine  (cytosol)

9. N-[(R)-4'-Phosphopantothenoyl]-L-cysteine carboxy-lyase (rxn02341), EC 4.1.1.36
   H+ + (R)-4'-Phosphopantothenoyl-L-cysteine -> CO2 + Phosphopantetheine  (cytosol)

10. ATP:pantetheine-4'-phosphate adenylyltransferase (rxn02175), EC 2.7.7.3
   ATP + Phosphopantetheine <-> PPi + Dephospho-CoA  (cytosol)

11. ATP:dephospho-CoA 3'-phosphotransferase (rxn00100), EC 2.7.1.24
   ATP + Dephospho-CoA -> ADP + CoA  (cytosol)